# De Novo Triacylglycerol Biosynthesis TG(24:0/20:4(8Z,11Z,14Z,17Z)/20:4(8Z,11Z,14Z,17Z)) (SMP0020572, PW021447)

Organism: Homo sapiens
Category: Metabolic

## Description
A triglyceride (TG, triacylglycerol, TAG, or triacylglyceride) is an ester derived from glycerol and three fatty acids. Triglycerides are the main constituents of body fat in humans and other animals, as well as vegetable fat. They are also present in the blood to enable the bidirectional transference of adipose fat and blood glucose from the liver, and are a major component of human skin oils. (Wikipedia) De novo biosynthesis of triglycerides is also known as the phosphatidic acid pathway, and it is mainly associated with the liver and adipose tissue. All membrane-localized enzymes are coloured dark green in the image. First, dihydroxyacetone phosphate (or glycerone phosphate) from glycolysis is used by the cytosolic enzyme glycerol-3-phosphate dehydrogenase [NAD(+)] to synthesize sn-glycerol 3-phosphate. Second, the mitochondrial outer membrane enzyme glycerol-3-phosphate acyltransferase esterifies an acyl-group to the sn-1 position of sn-glycerol 3-phosphate to form 1-acyl-sn-glycerol 3-phosphate (lysophosphatidic acid or LPA). The next three steps are localized to the endoplasmic reticulum membrane. The enzyme 1-acyl-sn-glycerol-3-phosphate acyltransferase converts LPA into phosphatidic acid (1,2-diacyl-sn-glycerol 3-phosphate) by esterifying an acyl-group to the sn-2 position of the glycerol backbone. Next, magnesium-dependent phosphatidate phosphatase catalyzes the conversion of phosphatidic acid into diacylglycerol. Last, the enzyme diacylglycerol O-acyltransferase synthesizes triacylglycerol from diacylglycerol and a fatty acyl-CoA.

## Reactions
1. NADH + Dihydroxyacetone phosphate + Hydrogen Ion => NAD + Glycerol 3-phosphate; catalysed by Glycerol-3-phosphate dehydrogenase [NAD(+)], cytoplasmic (GPD1)
2. Tetracosanoyl-CoA + Glycerol 3-phosphate => Coenzyme A + LPA(24:0/0:0); catalysed by Glycerol-3-phosphate acyltransferase 1, mitochondrial (GPAM)
3. LPA(24:0/0:0) + Eicosatetraenoyl-CoA => Coenzyme A + PA(24:0/20:4(8Z,11Z,14Z,17Z)); catalysed by 1-acyl-sn-glycerol-3-phosphate acyltransferase alpha (AGPAT1)
4. Water + PA(24:0/20:4(8Z,11Z,14Z,17Z)) => DG(24:0/20:4(8Z,11Z,14Z,17Z)/0:0) + Phosphate; catalysed by Phosphatidate phosphatase LPIN1 (LPIN1)
5. DG(24:0/20:4(8Z,11Z,14Z,17Z)/0:0) + Eicosatetraenoyl-CoA => Coenzyme A + TG(24:0/20:4(8Z,11Z,14Z,17Z)/20:4(8Z,11Z,14Z,17Z)); catalysed by Diacylglycerol O-acyltransferase 1 (DGAT1)

## Linked pathways
Glycolysis via Dihydroxyacetone phosphate

## Proteins
Glycerol-3-phosphate acyltransferase 1, mitochondrial (GPAM, Q9HCL2); Glycerol-3-phosphate dehydrogenase [NAD(+)], cytoplasmic (GPD1, P21695); 1-acyl-sn-glycerol-3-phosphate acyltransferase alpha (AGPAT1, Q99943); Diacylglycerol O-acyltransferase 1 (DGAT1, O75907); Phosphatidate phosphatase LPIN1 (LPIN1, Q14693)

## Metabolites
Coenzyme A; DG(24:0/20:4(8Z,11Z,14Z,17Z)/0:0); Dihydroxyacetone phosphate; Eicosatetraenoyl-CoA; Glycerol 3-phosphate; Hydrogen Ion; LPA(24:0/0:0); NAD; NADH; PA(24:0/20:4(8Z,11Z,14Z,17Z)); Phosphate; TG(24:0/20:4(8Z,11Z,14Z,17Z)/20:4(8Z,11Z,14Z,17Z)); Tetracosanoyl-CoA; Water

## References
PMID 18238778, PMID 21873652, PMID 16214399, PMID 8944226, PMID 24549054, PMID 7772607, PMID 14702039, PMID 17974005